Cardiolipin Biosynthesis CL(i-13:0/i-13:0/18:2(9Z,11Z)/i-22:0) (SMP0057222, PW058143)

Organism: Homo sapiens
Category: Disease

Description:
Cardiolipin (CL) is an important component of the inner mitochondrial membrane where it constitutes about 20% of the total lipid composition. It is essential for the optimal function of numerous enzymes that are involved in mitochondrial energy metabolism. (Wikipedia) Cardiolipin biosynthesis occurs mainly in the mitochondria, but there also exists an alternative synthesis route for CDP-diacylglycerol that takes place in the endoplasmic reticulum. This second route may supplement this pathway. All membrane-localized enzymes are coloured dark green in the image. First, dihydroxyacetone phosphate (or glycerone phosphate) from glycolysis is used by the cytosolic enzyme glycerol-3-phosphate dehydrogenase [NAD(+)] to synthesize sn-glycerol 3-phosphate. Second, the mitochondrial outer membrane enzyme glycerol-3-phosphate acyltransferase esterifies an acyl-group to the sn-1 position of sn-glycerol 3-phosphate to form 1-acyl-sn-glycerol 3-phosphate (lysophosphatidic acid or LPA). Third, the enzyme 1-acyl-sn-glycerol-3-phosphate acyltransferase converts LPA into phosphatidic acid (PA or 1,2-diacyl-sn-glycerol 3-phosphate) by esterifying an acyl-group to the sn-2 position of the glycerol backbone. PA is then transferred to the inner mitochondrial membrane to continue cardiolipin synthesis. Fourth, magnesium-dependent phosphatidate cytidylyltransferase catalyzes the conversion of PA into CDP-diacylglycerol. Fifth, CDP-diacylglycerol--glycerol-3-phosphate 3-phosphatidyltransferase synthesizes phosphatidylglycerophosphate (PGP). Sixth, phosphatidylglycerophosphatase and protein-tyrosine phosphatase dephosphorylates PGP to form phosphatidylglycerol (PG). Last, cardiolipin synthase catalyzes the synthesis of cardiolipin by transferring a phosphatidyl group from a second CDP-diacylglycerol to PG. It requires a divalent metal cation cofactor. Newly synthesized cardiolipins undergo remodeling, a process carried out by the enzyme tafazzin. A mutated tafazzin gene disrupts this post-synthetic remodeling and causes Barth syndrome (BTHS), an X-linked human disease (PMID: 16973164). BTHS patients seem to lack acyl specificity and consequently, many potential cardiolipin species can exist (PMID: 16226238).

Reactions and transport:
1. NADH + Dihydroxyacetone phosphate + Hydrogen Ion => NAD + Glycerol 3-phosphate; catalyst: Glycerol-3-phosphate dehydrogenase [NAD(+)], cytoplasmic (GPD1)
2. Isotridecanoyl-CoA + Glycerol 3-phosphate => Coenzyme A + LPA(i-13:0/0:0); catalyst: Glycerol-3-phosphate acyltransferase 1, mitochondrial (GPAM)
3. LPA(i-13:0/0:0) + Isotridecanoyl-CoA => Coenzyme A + PA(i-13:0/i-13:0); catalyst: 1-acyl-sn-glycerol-3-phosphate acyltransferase epsilon (AGPAT5)
4. Cytidine triphosphate + PA(i-13:0/i-13:0) => CDP-DG(i-13:0/i-13:0) + Pyrophosphate; catalyst: Phosphatidate cytidylyltransferase 2 (CDS2); EC 2.7.7.41
5. CDP-DG(i-13:0/i-13:0) + Glycerol 3-phosphate => Cytidine monophosphate + PGP(i-13:0/i-13:0); catalyst: CDP-diacylglycerol--glycerol-3-phosphate 3-phosphatidyltransferase, mitochondrial (PGS1); EC 2.7.8.5
6. Water + PGP(i-13:0/i-13:0) => Phosphate + PG(i-13:0/i-13:0); catalyst: Phosphatidylglycerophosphatase and protein-tyrosine phosphatase 1 (PTPMT1)
7. CDP-DG(18:2(9Z,11Z)/i-22:0) + PG(i-13:0/i-13:0) => Cytidine monophosphate + CL(i-13:0/i-13:0/18:2(9Z,11Z)/i-22:0); catalyst: Cardiolipin synthase (CRLS1)

Linked pathways:
Glycolysis via Dihydroxyacetone phosphate

Proteins:
Phosphatidate cytidylyltransferase 2 (CDS2, O95674); Cardiolipin synthase (CRLS1, Q9UJA2); CDP-diacylglycerol--glycerol-3-phosphate 3-phosphatidyltransferase, mitochondrial (PGS1, Q32NB8); Glycerol-3-phosphate acyltransferase 1, mitochondrial (GPAM, Q9HCL2); Glycerol-3-phosphate dehydrogenase [NAD(+)], cytoplasmic (GPD1, P21695); Phosphatidylglycerophosphatase and protein-tyrosine phosphatase 1 (PTPMT1, Q8WUK0); 1-acyl-sn-glycerol-3-phosphate acyltransferase epsilon (AGPAT5, Q9NUQ2)

Metabolites:
CDP-DG(18:2(9Z,11Z)/i-22:0); CDP-DG(i-13:0/i-13:0); CL(i-13:0/i-13:0/18:2(9Z,11Z)/i-22:0); Coenzyme A; Cytidine monophosphate; Cytidine triphosphate; Dihydroxyacetone phosphate; Glycerol 3-phosphate; Hydrogen Ion; Isotridecanoyl-CoA; LPA(i-13:0/0:0); NAD; NADH; PA(i-13:0/i-13:0); PG(i-13:0/i-13:0); PGP(i-13:0/i-13:0); Phosphate; Pyrophosphate; Water

References:
PMID 16678169, PMID 21173190, PMID 22409430, PMID 18238778, PMID 16460752, PMID 24549054, PMID 7772607, PMID 14702039, PMID 17974005